Pentose phosphate pathway in Paraclostridium bifermentans ATCC 638
Subsystem of EMBL GEMs Paraclostridium bifermentans ATCC 638, a genome-scale metabolic model of Paraclostridium bifermentans ATCC 638. It holds 8 reactions and 7 genes.
The model file names no subsystems; reactions are grouped by the subsystem or pathway that their identifiers have in BiGG, VMH, KEGG or MetaCyc, so a group may be only a fragment of its pathway.

1. Glucose 6 phosphate isomerase (G6PI), EC 5.3.1.9
   D-Glucose 6-phosphate <=> Beta D glucose 6 phosphate  (cytosol)
   Genes: KXZ80_RS01625

2. Ribose-5-phosphate isomerase (RPI), EC 5.3.1.6
   Alpha-D-Ribose 5-phosphate <=> D-Ribulose 5-phosphate  (cytosol)
   Genes: rpiB

3. Ribulose 5-phosphate 3-epimerase (RPE), EC 5.1.3.1
   D-Ribulose 5-phosphate <=> D-Xylulose 5-phosphate  (cytosol)
   Genes: rpe

4. Transketolase (TKT1), EC 2.2.1.1
   Alpha-D-Ribose 5-phosphate + D-Xylulose 5-phosphate <=> Glyceraldehyde 3-phosphate + Sedoheptulose 7-phosphate  (cytosol)
   Genes: KXZ80_RS01265 and KXZ80_RS01260

5. Transaldolase (TALA), EC 2.2.1.2
   Glyceraldehyde 3-phosphate + Sedoheptulose 7-phosphate <=> D-Erythrose 4-phosphate + D-Fructose 6-phosphate  (cytosol)
   Genes: fsa

6. Sedoheptulose 1,7-bisphosphate D-glyceraldehyde-3-phosphate-lyase (FBA3), EC 4.1.2.13
   Sedoheptulose 1,7-bisphosphate <=> Dihydroxyacetone phosphate + D-Erythrose 4-phosphate  (cytosol)

7. Transketolase (TKT2), EC 2.2.1.1
   D-Erythrose 4-phosphate + D-Xylulose 5-phosphate <=> D-Fructose 6-phosphate + Glyceraldehyde 3-phosphate  (cytosol)
   Genes: KXZ80_RS01265 and KXZ80_RS01260

8. Phosphofructokinase (s7p) (PFK_3), EC 2.7.1.11
   ATP + Sedoheptulose 7-phosphate => ADP + H+ + Sedoheptulose 1,7-bisphosphate  (cytosol)
   Genes: pfkA